Psychrobacter_sp_S23_bc19_testmultiplegenomes (TheMEMOLab/SalmonMicrobialGenomeAtlas_SMGA): Inositol phosphate metabolism
Organism: an organism or community that the file does not name
3 reactions and 1 gene.

reaction | equation | compartment | EC | gene rule | PMID
MI1PP: Myo-Inositol 1-Phosphatase | H2O + 1D-myo-inositol 1-phosphate(2-) -> myo-inositol + phosphate | cytosol | 3.1.3.25 | Psychrobacter_sp._S23_bc19__testmultiplegenomes.RAST.CDS.2529 | -
MI3PP: Myo-Inositol 3-Phosphatase | H2O + 1D-myo-inositol 3-phosphate(2-) -> myo-inositol + phosphate | cytosol | 3.1.3.25 | Psychrobacter_sp._S23_bc19__testmultiplegenomes.RAST.CDS.2529 | -
MI4PP: Myo-Inositol 4-Phosphatase | H2O + 1D-myo-inositol 4-phosphate(2-) -> myo-inositol + phosphate | cytosol | 3.1.3.25 | Psychrobacter_sp._S23_bc19__testmultiplegenomes.RAST.CDS.2529 | -